Pyruvate metabolism in Gardnerella vaginalis
Subsystem of 2702.327 (emmamglass/Gardnerella_Pangenome), a genome-scale metabolic model of Gardnerella vaginalis. It holds 4 reactions and 4 genes.
The model file names no subsystems; reactions are grouped by the subsystem or pathway that their identifiers have in BiGG, VMH, KEGG or MetaCyc, so a group may be only a fragment of its pathway.
Identifiers like gvg:HMPREF0421_20633 are KEGG genes, often of other species, which seem to stand in for this genome's matching genes.

reaction | equation | compartment | EC | gene rule | PMID
rxn34258_c: Pyruvate Formate Lyase | Pyruvate + CoA ⇌ Acetyl-CoA + Formate | cytosol | 2.3.1.54 | gvg:HMPREF0421_20633 | -
rxn33079_c: Glyoxalase Ii | (R)-S-Lactoylglutathione + H2O ⇌ GSH + D-Lactate + H+ | cytosol | 3.1.2.6 | hde:HDEF_2129 | -
rxn01667_c: NTP:pyruvate O2-phosphotransferase | NTP + Pyruvate ⇌ NDP + Phosphoenolpyruvate + H+ | cytosol | 2.7.1.40 | gvg:HMPREF0421_20976 | -
rxn32421_c: Phosphoenolpyruvate Carboxylase | H2O + CO2 + Phosphoenolpyruvate ⇌ Oxaloacetate + Phosphate + H+ | cytosol | 4.1.1.31 | gvg:HMPREF0421_20155 | -